blankName (saracardoso/Metabolic_Models): Porphyrin metabolism
Organism: Homo sapiens
18 reactions and 18 genes.

1. MAR04657, EC 2.3.1.37
   2-amino-3-oxoadipate + H+ → 5-aminolevulinate + CO2  (mitochondria)
   Genes: ALAS1 or ALAS2 or CPNE7
   Evidence: PMID 7592562

2. MAR04744, EC 4.2.1.24
   2 5-aminolevulinate → H+ + 2 H2O + porphobilinogen  (cytosol)
   Genes: ALAD
   Evidence: PMID 15144063, 2394940

3. MAR04746, EC 2.5.1.61
   H2O + 4 porphobilinogen → 4 H+ + hydroxymethylbilane + 4 NH3  (cytosol)
   Genes: HMBS
   Evidence: PMID 1418238

4. MAR04748, EC 4.2.1.75
   hydroxymethylbilane → H2O + uroporphyrinogen III  (cytosol)
   Genes: UROS
   Evidence: PMID 3138984, 6466301, 7092213

5. MAR04750, EC 4.1.1.37
   4 H+ + uroporphyrinogen III → 4 CO2 + coproporphyrinogen III  (cytosol)
   Genes: UROD

6. MAR04752, EC 1.3.3.3
   coproporphyrinogen III + 2 H+ + O2 → 2 CO2 + 2 H2O + protoporphyrinogen IX  (cytosol)
   Genes: CPOX
   Evidence: PMID 11248690, 16176984, 16239244

7. MAR04757, EC 1.3.3.4
   3 O2 + protoporphyrinogen IX → 3 H2O2 + protoporphyrin  (cytosol)
   Genes: PPOX

8. MAR04770
   coproporphyrin III + 6 H+ ⇌ coproporphyrinogen III  (cytosol)
   Evidence: PMID 11281297

9. MAR04769
   6 H+ + uroporphyrin I ⇌ uroporphyrinogen III  (cytosol)
   Evidence: PMID 11281297

10. MAR04771
   H2O + uroporphyrinogen I ⇌ hydroxymethylbilane  (cytosol)

11. MAR04755, EC 1.3.3.4
   3 O2 + protoporphyrinogen IX → 3 H2O2 + protoporphyrin  (mitochondria)
   Genes: PPOX
   Evidence: PMID 14535846, 16621625, 9578577

12. MAR04758, EC 4.99.1.1
   Fe2+ [mitochondria] + protoporphyrin [mitochondria] → 2 H+ [cytosol] + heme [mitochondria]
   Genes: FECH
   Evidence: PMID 11175906, 11215517, 11853551, 11947230, 1624416, 182145, 2310748, 3196293, 3702737, 406931, 6425295, 7309736, 8818224, 9712849, 9808757

13. MAR04764, EC 1.3.1.24
   biliverdin + H+ + NADH → bilirubin + NAD+  (cytosol)
   Genes: BLVRB or BLVRA

14. MAR04772, EC 4.1.1.37
   4 H+ + uroporphyrinogen I → 4 CO2 + coproporphyrinogen I  (cytosol)
   Genes: UROD
   Evidence: PMID 17360334

15. MAR04773
   coproporphyrin I + 6 H+ ⇌ coproporphyrinogen I  (cytosol)
   Evidence: PMID 11281297

16. MAR08634, EC 1.5.1.30, 1.3.1.24
   biliverdin + H+ + NADPH → bilirubin + NADP+  (cytosol)
   Genes: BLVRB or BLVRA

17. MAR03991, EC 1.16.3.1
   4 Fe2+ + 4 H+ + O2 → 4 Fe3+ + 2 H2O  (extracellular)
   Genes: CP or HPS3 or FXN or FTH1 or FTMT
   Evidence: PMID 16405854, 2154449, 9162052, 9722559 Closed in the default model.

18. MAR06395, EC 1.-.-.-
   ascorbate + 2 Fe3+ → dehydroascorbic acid + 2 Fe2+ + 2 H+  (extracellular)
   Genes: CYBRD1

Genes: CP, HPS3, FXN, FTH1, FTMT, ALAS1, ALAS2, CPNE7, ALAD, HMBS, UROS, UROD, CPOX, PPOX, FECH, BLVRB, BLVRA, CYBRD1